1528099.142 (emmamglass/ProbioticsAndWomensHealth): Exchange and demand reactions
Organism: Lawsonella clevelandensis
52 reactions.

Boundary reactions, extracellular, both ways: K+; Mg; Pyridoxol; PAN; Nitrate; Inosine; Fe2+; Deoxyuridine; Riboflavin; L-Valine; Nicotinamide; BIOT; Thiamin; L-Tyrosine; L-Glutamate; L-Histidine; L-Methionine; Trithionate; Tetrathionate; L-Proline; Phosphate; Co2+; Ca2+; L-Phenylalanine; Mn2+; Na+; Cl-; Folate; L-Tryptophan; L-Leucine; D-Fructose; H2O; H+; Nitrite; Menaquinol 8; D-mannose-6-phosphate; methymenaquinol 7; Sulfite; L-Alanine; L-Arginine; L-Asparagine; L-Aspartate; L-Cysteine; L-Glutamine; Glycine; L-Isoleucine; L-Lysine; L-Serine; L-Threonine; D-Glucose; Siroheme.
Boundary reactions, cytosol, leaves the system: Biomass.